Lactobacillus rhamnosus strain Lrh42 (Tjmoutinho/Lactobacillus): Butanoate metabolism
Organism: Lacticaseibacillus rhamnosus
3 reactions and 3 genes.
The model file names no subsystems; reactions are grouped by the subsystem or pathway that their identifiers have in BiGG, VMH, KEGG or MetaCyc, so a group may be only a fragment of its pathway.

1. (R)-Acetoin racemase (rxn02115_c), EC 5.1.2.4
   ACTN <=> (S)-Acetoin  (cytosol)
   Genes: 47715_._172_._peg_._1039

2. rxn02527 (rxn02527_c), EC 1.1.1.-
   NADH + H+ + Butanal <=> NAD + n-Butanol  (cytosol)
   Genes: 47715_._172_._peg_._1734

3. Acetoacetate:CoA ligase (AMP-forming) (rxn00988_c), EC 6.2.1.16
   ATP + CoA + Acetoacetate => PPi + AMP + H+ + Acetoacetyl-CoA  (cytosol)
   Genes: 47715_._172_._peg_._111

Genes: 47715_._172_._peg_._1039, 47715_._172_._peg_._1734, 47715_._172_._peg_._111